One subsystem of Path2Models BMID000000140209, a genome-scale metabolic model of Frankia sp. (strain EuI1c): 9 reactions and 30 genes.
The model assigns no subsystems; reactions are grouped by the KEGG pathway of their KEGG reaction, so a group may be only a fragment of its pathway. Arrows are two-way because the pipeline did not curate directions.

1. L-Alanine:NAD+ oxidoreductase (deaminating), EC 1.4.1.1
   H2O + L-alanine zwitterion + NAD(+) <-> H(+) + NADH(2-) + NH4(+) + pyruvate  (intracellular)
   Genes: FraEuI1c_2454 or FraEuI1c_7119 or MetaCyc_GHN6_2484_MONOMER

2. L-glutamate:NAD+ oxidoreductase (deaminating), EC 1.4.1.2, 1.4.1.3, 1.4.1.4
   H2O + NAD(+) + L-glutamate <-> H(+) + NADH(2-) + NH4(+) + 2-oxoglutarate  (intracellular)
   Genes: FraEuI1c_4640 or FraEuI1c_0145 or FraEuI1c_4966 or FraEuI1c_4967 or MetaCyc_GHN6_4673_MONOMER

3. Taurine, 2-oxoglutarate:O2 oxidoreductase (sulfite-forming), EC 1.14.11.17
   CO(2) + ammonioacetaldehyde + succinate(2-) + HSO(3)(-) <-> 2-oxoglutarate + taurine + dioxygen  (intracellular)
   Genes: FraEuI1c_1331 or FraEuI1c_1423 or FraEuI1c_3053 or FraEuI1c_3073 or FraEuI1c_3100 or FraEuI1c_3790 or FraEuI1c_4230 or MetaCyc_GHN6_1351_MONOMER or MetaCyc_GHN6_3085_MONOMER or MetaCyc_GHN6_3105_MONOMER or MetaCyc_GHN6_3132_MONOMER or MetaCyc_GHN6_3505_MONOMER or MetaCyc_GHN6_3823_MONOMER or MetaCyc_GHN6_3827_MONOMER or MetaCyc_GHN6_4263_MONOMER

4. taurine:2-oxoglutarate aminotransferase, EC 2.6.1.55
   2-oxoglutarate + taurine <-> sulfoacetaldehyde + L-glutamate  (intracellular)
   Genes: FraEuI1c_5923

5. L-Cysteine:oxygen oxidoreductase, EC 1.13.11.20
   H(+) + 3-sulfino-L-alanine <-> dioxygen + L-cysteine zwitterion  (intracellular)
   Genes: MetaCyc_GHN6_3069_MONOMER

6. 3-Sulfo-L-alanine carboxy-lyase (taurine-forming), EC 4.1.1.-, 4.1.1.15, 4.1.1.29
   H(+) + L-cysteate(1-) <-> CO(2) + taurine  (intracellular)
   Genes: FraEuI1c_5076

7. 3-Sulfino-L-alanine carboxy-lyase, EC 4.1.1.15, 4.1.1.29
   H(+) + 3-sulfino-L-alanine <-> CO(2) + hypotaurine zwitterion  (intracellular)
   Genes: FraEuI1c_5076

8. ATP:acetate phosphotransferase, EC 2.7.2.1, 2.7.2.15
   acetyl phosphate(2-) + ADP <-> acetate + ATP  (intracellular)
   Genes: FraEuI1c_1119 or MetaCyc_GHN6_1138_MONOMER or MetaCyc_GHN6_6502_MONOMER

9. acetyl-CoA:phosphate acetyltransferase, EC 2.3.1.8
   CoA + acetyl phosphate(2-) <-> acetyl-CoA(4-) + phosphate  (intracellular)
   Genes: MetaCyc_GHN6_742_MONOMER

Subsystem: Taurine and hypotaurine metabolism